742723.0 (lanl/friendlyNets): Pyruvate metabolism
Organism: Lachnospiraceae bacterium 2_1_46FAA
5 reactions and 8 genes.
The model file names no subsystems; reactions are grouped by the subsystem or pathway that their identifiers have in BiGG, VMH, KEGG or MetaCyc, so a group may be only a fragment of its pathway.

- Oxaloacetate + H+ → CO2 + Pyruvate in the cytosol. oxaloacetate carboxy-lyase (pyruvate-forming) (EC 1.1.1.38, 1.1.1.40, 4.1.1.112), encoded by EGG84230.1 or EGG84229.1.
- 2 Cytochrome c3+ + L-Lactate ⇌ 2 Cytochrome c2+ + Pyruvate + 2 H+ in the cytosol. (S)-Lactate:ferricytochrome-c 2-oxidoreductase (EC 1.1.2.3), encoded by EGG79522.1.
- ATP + Phosphate + Pyruvate → PPi + AMP + Phosphoenolpyruvate + 2 H+ in the cytosol. ATP:pyruvate,phosphate phosphotransferase (EC 2.7.9.1), encoded by EGG83277.1.
- NADP + L-Malate → NADPH + CO2 + Pyruvate in the cytosol. (S)-Malate:NADP+ oxidoreductase(oxaloacetate-decarboxylating) (EC 1.1.1.40), encoded by EGG79737.1.
- Acetyl-CoA + Formate → CoA + Pyruvate in the cytosol. Acetyl-CoA:formate C-acetyltransferase (EC 2.3.1.54), encoded by EGG81311.1 or EGG80872.1 or EGG81310.1.